1033741.6 (emmamglass/ProbioticsAndWomensHealth): Chlorocyclohexane and chlorobenzene degradation
Organism: Microvirga massiliensis
19 reactions and 27 genes.
The model file names no subsystems; reactions are grouped by the subsystem or pathway that their identifiers have in BiGG, VMH, KEGG or MetaCyc, so a group may be only a fragment of its pathway.
Identifiers like mee:DA075_08900 are KEGG genes, often of other species, which seem to stand in for this genome's matching genes.

- H2O + Chloroacetic acid <=> H+ + Cl- + Glycolate in the cytosol. Chloroacetic acid halidohydrolase (EC 3.8.1.2, 3.8.1.3), encoded by mee:DA075_08900 or moc:BB934_17955 or are:AL755_13505 or mhey:H2LOC_016615 or moc:BB934_04840 or dja:HY57_15765 or pye:A6J80_12640 or moc:BB934_17185 or mico:GDR74_05560 or chel:AL346_23065.
- 2,4,5-Trichloro-2,5-cyclohexadiene-1-ol + H2O <=> 2,5-Dichloro-2,5-cyclohexadiene-1,4-diol + H+ + Cl- in the cytosol. LINB2-RXN (EC 3.8.1.5), encoded by mil:ML5_4654 or ome:OLMES_3894 or saq:Sare_4900.
- 1,3,4,6-Tetrachloro-1,4-cyclohexadiene + H2O <=> H+ + Cl- + 2,4,5-Trichloro-2,5-cyclohexadiene-1-ol in the cytosol. 1,3,4,6-Tetrachloro-1,4-cyclohexadiene chlorohydrolase (EC 3.8.1.5), encoded by mil:ML5_4654 or ome:OLMES_3894 or saq:Sare_4900.
- beta-BHC + H2O <=> beta-2,3,4,5,6-Pentachlorocyclohexanol + H+ + Cl- in the cytosol. beta-hexachlorocyclohexane halidohydrolase (EC 3.8.1.5), encoded by mil:ML5_4654 or ome:OLMES_3894 or saq:Sare_4900.
- H2O + beta-2,3,4,5,6-Pentachlorocyclohexanol <=> beta-2,3,5,6-Tetrachloro-1,4-cyclohexanediol + H+ + Cl- in the cytosol. beta-2,3,4,5,6-Pentachlorocyclohexanol halidohydrolase (EC 3.8.1.5), encoded by mil:ML5_4654 or ome:OLMES_3894 or saq:Sare_4900.
- 2,6-Dichlorohydroquinone + H2O + O2 <=> 2-Chloromaleylacetate + 2 H+ + Cl- in the cytosol. 26DICHDIOX-RXN (EC 1.13.11.-), encoded by sjp:SJA_C2-04850.
- H+ + 3-Chloro-cis,cis-muconate <=> Protoanemonin + CO2 + Cl- in the cytosol. rxn03691 (EC 5.5.1.1), encoded by bos:BSY19_2047 or mno:Mnod_2373 or chel:AL346_09910.
- NADH + 2-Chloromaleylacetate <=> NAD + Cl- + Maleylacetate in the cytosol. rxn06904 (EC 1.3.1.32), encoded by moc:BB934_02280.
- 2 NADPH + H+ + 2,3,5-Trichloromaleylacetate <=> 2,4-Dichloro-3-oxoadipate + 2 NADP + Cl- in the cytosol. 2,4-dichloro-3-oxoadipate:NADP+ oxidoreductase (EC 1.3.1.32), encoded by moc:BB934_02280.
- 2 NADH + H+ + 2,3,5-Trichloromaleylacetate <=> 2,4-Dichloro-3-oxoadipate + 2 NAD + Cl- in the cytosol. 2,4-dichloro-3-oxoadipate:NAD+ oxidoreductase (EC 1.3.1.32), encoded by moc:BB934_02280.
- 2 NADH + H+ + 2,5-Dichloro-4-oxohex-2-enedioate <=> 2-Chloro-3-oxoadipate + 2 NAD + Cl- in the cytosol. 3-oxoadipate:NAD(P)+ oxidoreductase (EC 1.3.1.32), encoded by moc:BB934_02280.
- trans-4-Carboxymethylenebut-2-en-4-olide + H2O <=> Maleylacetate + H+ in the cytosol. 4-carboxymethylenebut-2-en-4-olide lactonohydrolase (EC 3.1.1.45), encoded by nfn:NFRAN_0591 or mico:GDR74_10580 or moc:BB934_10560 or xba:C7S18_18470 or aba:Acid345_1173 or nio:NITINOP_1987 or rta:Rta_03090.
- 4-Carboxymethylenebut-2-en-4-olide + H2O <=> H+ + Maleylacetate in the cytosol. 4-Carboxymethylenebut-2-en-4-olide lactonohydrolase (EC 3.1.1.45), encoded by nfn:NFRAN_0591 or mico:GDR74_10580 or moc:BB934_10560 or xba:C7S18_18470 or aba:Acid345_1173 or nio:NITINOP_1987 or rta:Rta_03090.
- Protoanemonin + H2O <=> cis-Acetylacrylate + H+ in the cytosol. Protoanemonin lactonohydrolase (EC 3.1.1.45), encoded by nfn:NFRAN_0591 or mico:GDR74_10580 or moc:BB934_10560 or xba:C7S18_18470 or aba:Acid345_1173 or nio:NITINOP_1987 or rta:Rta_03090.
- 2,5-Dichloro-carboxymethylenebut-2-en-4-olide + H2O => 2,5-Dichloro-4-oxohex-2-enedioate + H+ in the cytosol. 4-carboxymethylenebut-2-en-4-olide lactonohydrolase (EC 3.1.1.45), encoded by nfn:NFRAN_0591 or mico:GDR74_10580 or moc:BB934_10560 or xba:C7S18_18470 or aba:Acid345_1173 or nio:NITINOP_1987 or rta:Rta_03090.
- 2,3,5-Trichlorodienelactone + H2O => 2,3,5-Trichloromaleylacetate + H+ in the cytosol. 2,3,5-trichlorodienelactone lactonohydrolase (EC 3.1.1.45), encoded by nfn:NFRAN_0591 or mico:GDR74_10580 or moc:BB934_10560 or xba:C7S18_18470 or aba:Acid345_1173 or nio:NITINOP_1987 or rta:Rta_03090.
- 4-Chlorocatechol + O2 => 3-Chloro-cis,cis-muconate + 2 H+ in the cytosol. rxn02969 (EC 1.13.11.1), encoded by bos:BSY19_2045.
- Tetrachloro-1,2-benzenediol + O2 => Tetrachloro-cis,cis-muconate + H+ in the cytosol. tetrachlorocatechol:oxygen 1,2-oxidoreductase (EC 1.13.11.1), encoded by bos:BSY19_2045.
- O2 + 4-Chlorocatechol => 5-Chloro-2-hydroxymuconic semialdehyde + H+ in the cytosol. rxn03706 (EC 1.13.11.2), encoded by mico:GDR74_04685.

Genes: mee:DA075_08900, moc:BB934_17955, are:AL755_13505, mhey:H2LOC_016615, moc:BB934_04840, dja:HY57_15765, pye:A6J80_12640, moc:BB934_17185, mico:GDR74_05560, chel:AL346_23065, nfn:NFRAN_0591, mico:GDR74_10580, moc:BB934_10560, xba:C7S18_18470, aba:Acid345_1173, nio:NITINOP_1987, rta:Rta_03090, mil:ML5_4654, ome:OLMES_3894, saq:Sare_4900, sjp:SJA_C2-04850, bos:BSY19_2045, bos:BSY19_2047, mno:Mnod_2373, chel:AL346_09910, moc:BB934_02280, mico:GDR74_04685